One subsystem of EMBL GEMs Paraclostridium bifermentans ATCC 638, a genome-scale metabolic model of Paraclostridium bifermentans ATCC 638: 4 reactions and 8 genes.
The model file names no subsystems; reactions are grouped by the subsystem or pathway that their identifiers have in BiGG, VMH, KEGG or MetaCyc, so a group may be only a fragment of its pathway.

- Butanoyl-CoA ⇌ Isobutyryl-CoA in the cytosol. Isobutyryl-CoA mutase (EC 5.4.99.13), encoded by KXZ80_RS05930 and KXZ80_RS05925.
- Myo-Inositol + NAD+ → H+ + NADH + 2-Inosose in the cytosol. Inositol 2-dehydrogenase (EC 1.1.1.18), encoded by KXZ80_RS06590.
- 2-Oxoglutarate + CoA + Ferredoxin (oxidized form 4:2) → CO2 + H+ + Succinyl-CoA + Ferredoxin (reduced form 4:2) in the cytosol. 2-ketoglutarate ferredoxin oxidoreductase, encoded by KXZ80_RS08660 and KXZ80_RS08650 and KXZ80_RS08655 and WP_038285242.1.
- ATP + Phosphate + Pyruvate → AMP + H+ + Phosphoenolpyruvate + Diphosphate in the cytosol. Pyruvate,phosphate dikinase. (EC 2.7.9.1), encoded by ppdK.

Subsystem: Central Metabolism